One subsystem of . (ModelSEED/MicrobiomeNotebooks), a genome-scale metabolic model of Lachnospira eligens ATCC 27750: 7 reactions and 5 genes.
The model file names no subsystems; reactions are grouped by the subsystem or pathway that their identifiers have in BiGG, VMH, KEGG or MetaCyc, so a group may be only a fragment of its pathway.

- ATP + Ala-Ala + UDP-N-acetylmuramoyl-L-alanyl-gamma-D-glutamyl-L-lysine => ADP + Phosphate + H+ + UDPMurAc(oyl-L-Ala-D-gamma-Glu-L-Lys-D-Ala-D-Ala) in the cytosol. UDP-N-acetylmuramoyl-L-alanyl-D-glutamyl-L-lysine:alanyl-D-alanine (EC 6.3.2.10), encoded by OIBLLI_04365.
- Undecaprenylphosphate + UDPMurAc(oyl-L-Ala-D-gamma-Glu-L-Lys-D-Ala-D-Ala) <=> UMP + MurAc(oyl-L-Ala-D-gamma-Glu-L-Lys-D-Ala-D-Ala)-diphospho- undecaprenol in the cytosol. UDPMurAc(oyl-L-Ala-D-gamma-Glu-L-Lys-D-Ala-D-Ala):undecaprenyl-phosphate phospho-N-acetylmuramoyl-pentapeptide-transferase (EC 2.7.8.13), encoded by OIBLLI_07410.
- Undecaprenylphosphate + UDP-N-acetylmuramoyl-L-alanyl-D-glutamyl-6-carboxy-L-lysyl-D-alanyl- D-alanine <=> UMP + Undecaprenyl-diphospho-N-acetylmuramoyl-L-alanyl-D-glutamyl-meso-2-6-diaminopimeloyl-D-alanyl-D-alanine in the cytosol. UDP-N-acetylmuramoyl-L-alanyl-gamma-D-glutamyl-meso-2,6-diaminopimeloyl-D-alanyl-D-alanine:undecaprenyl-phosphate phospho-N-acetylmuramoyl-pentapeptide-transferase (EC 2.7.8.13), encoded by OIBLLI_07410.
- UDP-N-acetylglucosamine + Undecaprenyl-diphospho-N-acetylmuramoyl-L-alanyl-D-glutamyl-meso-2-6-diaminopimeloyl-D-alanyl-D-alanine <=> UDP + Undecaprenyl-diphospho-N-acetylmuramoyl--N-acetylglucosamine-L-ala-D-glu-meso-2-6-diaminopimeloyl-D-ala-D-ala in the cytosol. UDP-N-acetyl-D-glucosamine:undecaprenyl-diphospho-N-acetylmuramoyl-L-alanyl-gamma-D-glutamyl-meso-2,6-diaminopimeloyl-D-alanyl-D-alanine 4-beta-N-acetylglucosaminlytransferase (EC 2.4.1.227), encoded by OIBLLI_07040.
- UDP-N-acetylglucosamine + MurAc(oyl-L-Ala-D-gamma-Glu-L-Lys-D-Ala-D-Ala)-diphospho- undecaprenol <=> UDP + Undecaprenyl-diphospho-N-acetylmuramoyl-(N-acetylglucosamine)-L-alanyl-gamma-D-glutamyl-L-lysyl-D-alanyl-D-alanine in the cytosol. UDP-N-acetyl-D-glucosamine:N-acetyl-alpha-D-muramyl(oyl-L-Ala-gamma-D-Glu-L-Lys-D-Ala-D-Ala)-diphosphoundecaprenol 4-beta-N-acetylglucosaminlytransferase (EC 2.4.1.227), encoded by OIBLLI_07040.
- ATP + NH3 + Undecaprenyl-diphospho-N-acetylmuramoyl-(N-acetylglucosamine)-L-alanyl-gamma-D-glutamyl-L-lysyl-D-alanyl-D-alanine => ADP + Phosphate + H+ + Undecaprenyl-diphospho-N-acetylmuramoyl-(N-acetylglucosamine)-L-alanyl-D-isoglutaminyl-L-lysyl-D-alanyl-D-alanine in the cytosol. Undecaprenyl-diphospho-N-acetylmuramoyl-(N-acetylglucosamine)-L-alanyl-gamma-D-glutamyl-L-lysyl-D-alanyl-D-alanine:ammonia ligase (ADP-forming) (EC 6.3.5.-), encoded by OIBLLI_05210.
- H2O + Bactoprenyl diphosphate => Phosphate + 2 H+ + Undecaprenylphosphate in the cytosol. Undecaprenyl-diphosphate phosphohydrolase (EC 3.6.1.27), encoded by OIBLLI_04955.

Genes: OIBLLI_07040, OIBLLI_07410, OIBLLI_05210, OIBLLI_04365, OIBLLI_04955

Subsystem: Peptidoglycan biosynthesis